L_lactis_NZ9000 (DriesClose/Validation-PaRMMoSaHN): UMP biosynthesis I
Organism: an organism or community that the file does not name
8 reactions and 6 genes.

1. hydrogen-carbonate:L-glutamine amido-ligase (ADP-forming, carbamate-phosphorylating) (rxn00414_c0), EC 6.3.5.5, 2.7.2.9
   H2O + 2 ATP + L-Glutamine + H2CO3 → Phosphate + 2 H+ + 2 ADP + L-Glutamate + Carbamoylphosphate  (cytosol)
   Genes: KDHFCO_04675 and KDHFCO_05715

2. Carbamoyl-phosphate:L-aspartate carbamoyltransferase (rxn01018_c0), EC 2.1.3.2
   Carbamoylphosphate + L-Aspartate ⇌ Phosphate + H+ + N-Carbamoyl-L-aspartate  (cytosol)

3. (S)-Dihydroorotate amidohydrolase (rxn01465_c0), EC 3.5.2.3
   H2O + S-Dihydroorotate ⇌ H+ + N-Carbamoyl-L-aspartate  (cytosol)
   Genes: KDHFCO_07845

4. rxn07456 (rxn07456_c0), EC 6.3.5.5, 2.7.2.9
   2 ATP + NH3 + H2CO3 → Phosphate + 2 H+ + 2 ADP + Carbamoylphosphate  (cytosol)
   Genes: KDHFCO_04675 and KDHFCO_05715

5. (S)-dihydroorotate:quinone oxidoreductase (rxn08335_c0), EC 1.3.98.1, 1.3.3.1
   S-Dihydroorotate + Ubiquinone-8 → Orotate + Ubiquinol-8  (cytosol)
   Genes: KDHFCO_04975

6. Orotidine-5'-phosphate:diphosphate phospho-alpha-D-ribosyl-transferase (rxn01362_c0), EC 2.4.2.10
   PRPP + Orotate → PPi + H+ + Orotidylic acid  (cytosol)
   Genes: KDHFCO_07850

7. orotidine-5'-phosphate carboxy-lyase (UMP-forming) (rxn00710_c0), EC 4.1.1.23
   H+ + Orotidylic acid → CO2 + UMP  (cytosol)
   Genes: KDHFCO_05805

8. 5-fluorouridine monophosphate:diphosphate phospho-alpha-D-ribosyl-transferase (rxn11759_c0), EC 2.4.2.10
   PRPP + 5-FU → PPi + 5-Fluorouridine monophosphate  (cytosol)
   Genes: KDHFCO_07850